Cyanoamino acid metabolism in Thermoproteus uzoniensis (strain 768-20)
Subsystem of Path2Models BMID000000140324, a genome-scale metabolic model of Thermoproteus uzoniensis (strain 768-20). It holds 10 reactions and 4 genes.
The model assigns no subsystems; reactions are grouped by the KEGG pathway of their KEGG reaction, so a group may be only a fragment of its pathway. Arrows are two-way because the pipeline did not curate directions.

- (6R)-5,10-methylenetetrahydrofolate + H2O + glycine <=> L-serine + (6S)-5,6,7,8-tetrahydrofolate in the intracellular. 5,10-Methylenetetrahydrofolate:glycine hydroxymethyltransferase (EC 2.1.2.1), encoded by glyA [TUZN_1591].
- H2O + gamma-Glutamyl-beta-cyanoalanine <=> H(+) + 3-cyano-L-alaninate + L-glutamate in the intracellular. (5-Glutamyl)-peptide:amino-acid 5-glutamyltransferase (EC 2.3.2.2), encoded by TUZN_RS03955 [TUZN_0824].
- H2O + gamma-glutamyl-beta-aminopropiononitrile <=> β-aminopropionitrile + L-glutamate in the intracellular. gamma-Glutamyl-beta-aminopropiononitrile amidohydrolase (EC 2.3.2.2), encoded by TUZN_RS03955 [TUZN_0824].
- H2O + linamarin <=> beta-D-glucose + 2-hydroxy-2-methylpropanenitrile in the intracellular. RXN-5341.c (EC 3.2.1.21), encoded by TUZN_RS09750 [TUZN_2005].
- beta-D-glucose + (2R)-2-hydroxy-2-methylbutanenitrile <=> lotaustralin + H2O in the intracellular. RXN-9674.c (EC 3.2.1.21), encoded by TUZN_RS09750 [TUZN_2005].
- H2O + dhurrin <=> beta-D-glucose + (S)-4-hydroxymandelonitrile in the intracellular. RXN-9588.c (EC 3.2.1.-, 3.2.1.21), encoded by TUZN_RS09750 [TUZN_2005].
- H2O + (R)-amygdalin <=> (R)-prunasin + D-glucopyranose in the intracellular. amygdalin beta-glucosidase (EC 3.2.1.117, 3.2.1.21), encoded by TUZN_RS09750 [TUZN_2005].
- H2O + (R)-prunasin <=> mandelonitrile + D-glucopyranose in the intracellular. (R)-Prunasin beta-D-glucohydrolase (EC 3.2.1.118, 3.2.1.21), encoded by TUZN_RS09750 [TUZN_2005].
- H(+) + diphosphate(3-) + AMP + L-asparagine zwitterion <=> NH4(+) + ATP + L-aspartate(1-) in the intracellular. L-aspartate:ammonia ligase (AMP-forming) (EC 6.3.1.1, 6.3.5.4), encoded by TUZN_RS00790 [TUZN_0171].
- NH4(+) + L-aspartate(1-) <=> L-asparagine zwitterion + H2O in the intracellular. L-Asparagine amidohydrolase (EC 3.5.1.1, 3.5.1.38, 3.5.5.4), encoded by TUZN_RS00790 [TUZN_0171].

Genes: glyA, TUZN_RS03955, TUZN_RS09750, TUZN_RS00790